Pathway: Sulfur cycle - Pseudomonas brassicacearum subsp. brassicacearum NFM421
KEGG pathway pba01320
Organism: Pseudomonas brassicacearum subsp. brassicacearum NFM421 (Prokaryotes > Bacteria > other Gammaproteobacteria > Pseudomonas)
The steps and any description are KEGG's general ones. This genome's genes are matched to them by orthology.
Class: Pathway map

[Assimilatory sulfate reduction, sulfate => H2S (module M00176, complete in this genome)]
1. Sulfate => Adenylyl sulfate. ATP + Sulfate <=> Diphosphate + Adenylyl sulfate (R00529, EC 2.7.7.4). Catalysed by bifunctional enzyme CysN/CysC: PSEBR_a4725; sulfate adenylyltransferase subunit 2: PSEBR_a4726.
2. Adenylyl sulfate => 3'-Phosphoadenylyl sulfate. ATP + Adenylyl sulfate <=> ADP + 3'-Phosphoadenylyl sulfate (R00509, EC 2.7.1.25). Catalysed by adenylylsulfate kinase: PSEBR_a500; bifunctional enzyme CysN/CysC: PSEBR_a4725.
3. 3'-Phosphoadenylyl sulfate => Sulfite. Thioredoxin + 3'-Phosphoadenylyl sulfate <=> Thioredoxin disulfide + Sulfite + Adenosine 3',5'-bisphosphate (R02021, EC 1.8.4.8). Catalysed by phosphoadenosine phosphosulfate reductase: PSEBR_a3965.
4. Sulfite => Hydrogen sulfide. Hydrogen sulfide + 3 NADP+ + 3 H2O <=> Sulfite + 3 NADPH + 3 H+ (R00858, EC 1.8.1.2). Catalysed by sulfite reductase (NADPH) flavoprotein alpha-component: PSEBR_a2540, PSEBR_a795; sulfite reductase (NADPH) hemoprotein beta-component: PSEBR_a1943.

[Further reactions]
- Thiosulfate => Sulfate. Thiosulfate + 5 H2O + 8 Ferricytochrome c <=> 2 Sulfate + 8 Ferrocytochrome c + 10 H+ (R10151). Catalysed by sulfur-oxidizing protein SoxY: PSEBR_a2663.
- Hydrogen sulfide => L-Cysteine. O-Acetyl-L-serine + Hydrogen sulfide <=> L-Cysteine + Acetate (R00897, EC 2.5.1.47). Catalysed by cysteine synthase: Conserved hypothetical protein (PSEBR_a1175), PSEBR_a1390.

[Modules complete in this genome]
- Cysteine biosynthesis, serine => cysteine (M00021)
- Assimilatory sulfate reduction, sulfate => H2S (M00176)
